One subsystem of Path2Models BMID000000140592, a genome-scale metabolic model of Roseburia hominis (strain DSM 16839 / NCIMB 14029 / A2-183): 2 reactions and 5 genes.
The model assigns no subsystems; reactions are grouped by the KEGG pathway of their KEGG reaction, so a group may be only a fragment of its pathway. Arrows are two-way because the pipeline did not curate directions.

- H2O + cis-beta-D-glucosyl-2-hydroxycinnamate <-> cis-2-coumarate + D-glucopyranose in the intracellular. beta-D-Glucosyl-2-coumarinate glucohydrolase (EC 3.2.1.21), encoded by RHOM_RS05645 or RHOM_RS05725 or RHOM_RS10400 or RHOM_RS11120 or RHOM_RS16280.
- H2O + coumarin <-> H(+) + cis-2-coumarate in the intracellular. R04999, no gene assigned.

Genes: RHOM_RS05645, RHOM_RS05725, RHOM_RS10400, RHOM_RS11120, RHOM_RS16280

Subsystem: Phenylpropanoid biosynthesis